One subsystem of 1343064.4 (emmamglass/PATHGENN), a genome-scale metabolic model of Staphylococcus aureus subsp. aureus ST772-MRSA-V: 3 reactions and 4 genes.
The model file names no subsystems; reactions are grouped by the subsystem or pathway that their identifiers have in BiGG, VMH, KEGG or MetaCyc, so a group may be only a fragment of its pathway.
The model names genes by KEGG entries, such as sau:SA0545. These are probably homologs, not this organism's own genes.

reaction | equation | compartment | EC | gene rule | PMID
Acetyl-Coa:Phosphate Acetyltransferase | Phosphate + Acetyl-CoA <-> CoA + Acetylphosphate | cytosol | 2.3.1.8 | sau:SA0545 or orh:Ornrh_2294 | -
Acetate Kinase (Ec:2.7.2.1) | ATP + Acetate <-> ADP + Acetylphosphate | cytosol | 2.7.2.1, 2.7.2.15 | sau:SA1533 | -
(5-L-Glutamyl)-Peptide:Taurine 5-Glutamyltransferase | (5-L-Glutamyl)-peptide + Taurine <-> 5-Glutamyl-taurine + Peptide | cytosol | 2.3.2.2 | suz:MS7_0195 | -

Genes: sau:SA0545, orh:Ornrh_2294, suz:MS7_0195, sau:SA1533

Subsystem: Taurine and hypotaurine metabolism